# De Novo Triacylglycerol Biosynthesis TG(10:0/i-21:0/i-13:0) (SMP0159028)

Organism: Bos taurus
Category: Metabolite Pathway / Metabolic
Propagated by homology from SMP0032341

## Reactions among these elements
1. Dihydroxyacetone phosphate + NADH => Glycerol 3-phosphate + NAD; catalyst: Glycerol-3-phosphate dehydrogenase [NAD(+)], cytoplasmic (GPD1)
2. Decanoyl-CoA + Glycerol 3-phosphate => Coenzyme A + LysoPA(10:0/0:0); catalyst: Glycerol-3-phosphate acyltransferase (GNPAT), glycerol-3-phosphate acyltransferase
3. LysoPA(10:0/0:0) + Isoheneicosanoyl-CoA => Coenzyme A + PA(10:0/i-21:0); catalyst: 1-Acyl-sn-glycerol-3-phosphate acyltransferase (AGPAT1)
4. PA(10:0/i-21:0) + Water => DG(10:0/i-21:0/0:0) + Phosphate; catalyst: Phosphatidate phosphatase
5. DG(10:0/i-21:0/0:0) + Isotridecanoyl-CoA => TG(10:0/i-21:0/i-13:0) + Coenzyme A; catalyst: Diacylglycerol O-acyltransferase

## Proteins
Glycerol-3-phosphate dehydrogenase [NAD(+)], cytoplasmic (GPD1, Q5EA88)

## Metabolites
Coenzyme A; Decanoyl-CoA; DG(10:0/i-21:0/0:0); Dihydroxyacetone phosphate; Glycerol 3-phosphate; Hydrogen Ion; Isoheneicosanoyl-CoA; Isotridecanoyl-CoA; LysoPA(10:0/0:0); NAD; NADH; PA(10:0/i-21:0); Phosphate; TG(10:0/i-21:0/i-13:0); Water

## Description
A triglyceride (TG, triacylglycerol, TAG, or triacylglyceride) is an ester derived from glycerol and three fatty acids. Triglycerides are the main constituents of body fat in humans and other animals, as well as vegetable fat. They are also present in the blood to enable the bidirectional transference of adipose fat and blood glucose from the liver, and are a major component of human skin oils. (Wikipedia) De novo biosynthesis of triglycerides is also known as the phosphatidic acid pathway, and it is mainly associated with the liver and adipose tissue. All membrane-localized enzymes are coloured dark green in the image. First, dihydroxyacetone phosphate (or glycerone phosphate) from glycolysis is used by the cytosolic enzyme glycerol-3-phosphate dehydrogenase [NAD(+)] to synthesize sn-glycerol 3-phosphate. Second, the mitochondrial outer membrane enzyme glycerol-3-phosphate acyltransferase esterifies an acyl-group to the sn-1 position of sn-glycerol 3-phosphate to form 1-acyl-sn-glycerol 3-phosphate (lysophosphatidic acid or LPA). The next three steps are localized to the endoplasmic reticulum membrane. The enzyme 1-acyl-sn-glycerol-3-phosphate acyltransferase converts LPA into phosphatidic acid (1,2-diacyl-sn-glycerol 3-phosphate) by esterifying an acyl-group to the sn-2 position of the glycerol backbone. Next, magnesium-dependent phosphatidate phosphatase catalyzes the conversion of phosphatidic acid into diacylglycerol. Last, the enzyme diacylglycerol O-acyltransferase synthesizes triacylglycerol from diacylglycerol and a fatty acyl-CoA.

## References
PMID 16305752, PMID 16276094, PMID 11860120, PMID 19393038, PMID 11827942, PMID 12077321